Cardiolipin Biosynthesis CL(18:2(9Z,12Z)/20:3(5Z,8Z,11Z)/20:3(8Z,11Z,14Z)/20:3(8Z,11Z,14Z)) (SMP0085387, PW086405)

Organism: Caenorhabditis elegans
Category: Metabolite Pathway / Metabolic

Description
Cardiolipin (CL) is an important component of the inner mitochondrial membrane where it constitutes about 20% of the total lipid composition. It is essential for the optimal function of numerous enzymes that are involved in mitochondrial energy metabolism (Wikipedia). Cardiolipin biosynthesis occurs mainly in the mitochondria, but there also exists an alternative synthesis route for CDP-diacylglycerol that takes place in the endoplasmic reticulum. This second route may supplement this pathway. All membrane-localized enzymes are coloured dark green in the image. First, dihydroxyacetone phosphate (or glycerone phosphate) from glycolysis is used by the cytosolic enzyme glycerol-3-phosphate dehydrogenase [NAD(+)] to synthesize sn-glycerol 3-phosphate. Second, the mitochondrial outer membrane enzyme glycerol-3-phosphate acyltransferase esterifies an acyl-group to the sn-1 position of sn-glycerol 3-phosphate to form 1-acyl-sn-glycerol 3-phosphate (lysophosphatidic acid or LPA). Third, the enzyme 1-acyl-sn-glycerol-3-phosphate acyltransferase converts LPA into phosphatidic acid (PA or 1,2-diacyl-sn-glycerol 3-phosphate) by esterifying an acyl-group to the sn-2 position of the glycerol backbone. PA is then transferred to the inner mitochondrial membrane to continue cardiolipin synthesis. Fourth, magnesium-dependent phosphatidate cytidylyltransferase catalyzes the conversion of PA into CDP-diacylglycerol. Fifth, CDP-diacylglycerol--glycerol-3-phosphate 3-phosphatidyltransferase synthesizes phosphatidylglycerophosphate (PGP). Sixth, phosphatidylglycerophosphatase and protein-tyrosine phosphatase dephosphorylates PGP to form phosphatidylglycerol (PG). Last, cardiolipin synthase catalyzes the synthesis of cardiolipin by transferring a phosphatidyl group from a second CDP-diacylglycerol to PG.

Proteins
Probable glycerol-3-phosphate dehydrogenase 2 (gpdh-2, P34517); Probable cardiolipin synthase (CMP-forming) (crls-1, O01916); Uncharacterized protein (F13D11.3, Q19388); CDP-diacylglycerol--glycerol-3-phosphate 3-phosphatidyltransferase (pgs-1, Q9BL79); Phosphatidate cytidylyltransferase (cdgs-1, P53439); Putative 1-acyl-sn-glycerol-3-phosphate acyltransferase acl-1 (acl-1, Q93841); Probable glycerol-3-phosphate acyltransferase, mitochondrial (acl-6, Q22949)

Metabolites
CDP-DG(18:2(9Z,12Z)/20:3(5Z,8Z,11Z)); CDP-DG(20:3(8Z,11Z,14Z)/20:3(8Z,11Z,14Z)); CL(18:2(9Z,12Z)/20:3(5Z,8Z,11Z)/20:3(8Z,11Z,14Z)/20:3(8Z,11Z,14Z)); Coenzyme A; Cytidine monophosphate; Cytidine triphosphate; Dihydroxyacetone phosphate; Glycerol 3-phosphate; Hydrogen Ion; LPA(18:2(9Z,12Z)/0:0); Linoleoyl-CoA; Meadoyl-CoA; NAD; NADH; PA(18:2(9Z,12Z)/20:3(5Z,8Z,11Z)); PG(18:2(9Z,12Z)/20:3(5Z,8Z,11Z)); PGP(18:2(9Z,12Z)/20:3(5Z,8Z,11Z)); Phosphate; Pyrophosphate; Water

Reactions and transport
1. NADH + Dihydroxyacetone phosphate + Hydrogen Ion => NAD + Glycerol 3-phosphate; catalyst: Glycerol-3-phosphate dehydrogenase [NAD(+)], cytoplasmic (gpdh-2)
2. Linoleoyl-CoA + Glycerol 3-phosphate => Coenzyme A + LPA(18:2(9Z,12Z)/0:0); catalyst: Probable glycerol-3-phosphate acyltransferase, mitochondrial (acl-6)
3. LPA(18:2(9Z,12Z)/0:0) + Meadoyl-CoA => Coenzyme A + PA(18:2(9Z,12Z)/20:3(5Z,8Z,11Z)); catalyst: Putative 1-acyl-sn-glycerol-3-phosphate acyltransferase acl-1 (acl-1)
4. Transport: PA(18:2(9Z,12Z)/20:3(5Z,8Z,11Z)) [Mitochondrial Outer Membrane] => PA(18:2(9Z,12Z)/20:3(5Z,8Z,11Z)) [Mitochondrial Inner Membrane]
5. Cytidine triphosphate + PA(18:2(9Z,12Z)/20:3(5Z,8Z,11Z)) => CDP-DG(18:2(9Z,12Z)/20:3(5Z,8Z,11Z)) + Pyrophosphate; catalyst: Phosphatidate cytidylyltransferase (cdgs-1); EC 2.7.7.41
6. CDP-DG(18:2(9Z,12Z)/20:3(5Z,8Z,11Z)) + Glycerol 3-phosphate => Cytidine monophosphate + PGP(18:2(9Z,12Z)/20:3(5Z,8Z,11Z)); catalyst: CDP-diacylglycerol--glycerol-3-phosphate 3-phosphatidyltransferase (pgs-1); EC 2.7.8.5
7. Water + PGP(18:2(9Z,12Z)/20:3(5Z,8Z,11Z)) => PG(18:2(9Z,12Z)/20:3(5Z,8Z,11Z)) + Phosphate; catalyst: Uncharacterized protein (F13D11.3)
8. PG(18:2(9Z,12Z)/20:3(5Z,8Z,11Z)) + CDP-DG(20:3(8Z,11Z,14Z)/20:3(8Z,11Z,14Z)) => Cytidine monophosphate + CL(18:2(9Z,12Z)/20:3(5Z,8Z,11Z)/20:3(8Z,11Z,14Z)/20:3(8Z,11Z,14Z)); catalyst: Probable cardiolipin synthase (CMP-forming) (crls-1)

Linked pathways
Glycolysis via Dihydroxyacetone phosphate

References
PMID 22409430, PMID 28978773, PMID 26121959, PMID 7906398, PMID 9851916, PMID 24449268